KBase model GCF_000067165.1: Oxidative Phosphorylation
Organism: Sorangium cellulosum So ce56
16 reactions and 33 genes.
The model file names no subsystems; reactions are grouped by the subsystem or pathway that their identifiers have in BiGG, VMH, KEGG or MetaCyc, so a group may be only a fragment of its pathway.

reaction | equation | compartment | EC | gene rule | PMID
rxn08977_c0: quinone reductase | NADPH + H+ + Ubiquinone-8 → NADP + Ubiquinol-8 | cytosol | 1.6.5.2, 1.6.99.6 | SCE_RS41095 | -
rxn10118_c0: hydrogenase (ubiquinone-8: 2 protons) | 2 H+ [cytosol] + H2 [cytosol] + Ubiquinone-8 [cytosol] → 2 H+ [extracellular space] + Ubiquinol-8 [cytosol] | several | 1.18.99.1 | SCE_RS24625 and SCE_RS24650 and SCE_RS22305 and SCE_RS12490 and SCE_RS24645 | -
rxn10126_c0: succinate dehyrdogenase | FADH2 + Ubiquinone-8 → FAD + H+ + Ubiquinol-8 | cytosol | - | (SCE_RS42570 and SCE_RS33625 and SCE_RS33630 and SCE_RS42565 and SCE_RS15590) or SCE_RS42560 | -
rxn08976_c0: quinone reductase | NADH + H+ + 2-Demethylmenaquinone 8 → NAD + 2-Demethylmenaquinol 8 | cytosol | 1.6.5.2, 1.6.5.3 | SCE_RS15520 and SCE_RS01680 | -
rxn10124_c0: NADH dehydrogenase (demethylmenaquinone-8 & 2.8 protons) | NADH [cytosol] + 3.8 H+ [cytosol] + 2-Demethylmenaquinone 8 [cytosol] ⇌ NAD [cytosol] + 2.8 H+ [extracellular space] + 2-Demethylmenaquinol 8 [cytosol] | several | 1.6.5.3 | (SCE_RS50195 and SCE_RS46450) or SCE_RS41095 | -
rxn10125_c0: NAD(P) transhydrogenase | NADH [cytosol] + NADP [cytosol] + 2 H+ [extracellular space] ⇌ NAD [cytosol] + NADPH [cytosol] + 2 H+ [cytosol] | several | 1.6.1.1 | SCE_RS10275 | -
rxn08792_c0: lactate oxidation | L-Lactate + Ubiquinone-8 → Pyruvate + Ubiquinol-8 | cytosol | 1.1.2.3 | SCE_RS26915 | -
rxn08979_c0: quinone reductase | NADPH + H+ + 2-Demethylmenaquinone 8 → NADP + 2-Demethylmenaquinol 8 | cytosol | 1.6.5.2, 1.6.99.6 | SCE_RS41095 | -
rxn10120_c0: Nitrate reductase (Ubiquinol-8) | 2 H+ [cytosol] + Nitrate [cytosol] + Ubiquinol-8 [cytosol] → H2O [cytosol] + 2 H+ [extracellular space] + Nitrite [cytosol] + Ubiquinone-8 [cytosol] | several | 1.7.99.4 | (SCE_RS17855 and SCE_RS46670 and SCE_RS06000 and SCE_RS43500) or SCE_RS24140 or SCE_RS24135 | -
rxn10121_c0: Nitrate reductase (Menaquinol-8) | 2 H+ [cytosol] + Nitrate [cytosol] + Menaquinol 8 [cytosol] ⇌ H2O [cytosol] + 2 H+ [extracellular space] + Nitrite [cytosol] + Menaquinone 8 [cytosol] | several | - | (SCE_RS06005 and SCE_RS43515 and SCE_RS17860) or (SCE_RS17855 and SCE_RS43500 and SCE_RS06000 and SCE_RS46670) or SCE_RS24140 | -
rxn08971_c0: NADH dehydrogenase (menaquinone-8 & 0 protons) | NADH + H+ + Menaquinone 8 → NAD + Menaquinol 8 | cytosol | 1.6.5.3 | SCE_RS15520 and SCE_RS01680 | -
rxn10806_c0: cytochrome oxidase bd (menaquinol-8: 2 protons) | 0.5 O2 [cytosol] + 2 H+ [cytosol] + Menaquinol 8 [cytosol] → H2O [cytosol] + 2 H+ [extracellular space] + Menaquinone 8 [cytosol] | several | - | SCE_RS01910 or SCE_RS12490 or SCE_RS01915 or SCE_RS12495 or SCE_RS33620 or SCE_RS42560 | -
rxn10123_c0: NADH dehydrogenase (menaquinone-8 & 2 protons) | NADH [cytosol] + 3 H+ [cytosol] + Menaquinone 8 [cytosol] → NAD [cytosol] + 2 H+ [extracellular space] + Menaquinol 8 [cytosol] | several | 1.6.5.3 | (SCE_RS50195 and SCE_RS46450) or SCE_RS41095 | -
rxn08978_c0: NADPH Quinone Reductase (Menaquinone-8) | NADPH + H+ + Menaquinone 8 → NADP + Menaquinol 8 | cytosol | 1.6.99.6 | SCE_RS41095 | -
rxn08557_c0: glycerol-3-phosphate dehydrogenase (menaquinone-8) | Glycerol-3-phosphate + Menaquinone 8 → Glycerone-phosphate + Menaquinol 8 | cytosol | 1.1.99.5 | SCE_RS44490 and SCE_RS44485 | -
rxn08793_c0: L-Lactate dehydrogenase (menaquinone) | L-Lactate + Menaquinone 8 → Pyruvate + Menaquinol 8 | cytosol | 1.1.2.3 | SCE_RS26915 | -